One subsystem of AGORA2 Acinetobacter baumannii Naval 83, a genome-scale metabolic model of Acinetobacter baumannii Naval 83, version 2.01: 4 reactions and 7 genes.

reaction | equation | compartment | EC | gene rule | PMID
2,5-dioxopentanoate:NADP+ 5-oxidoreductase | 2,5-Dioxopentanoate + Water + Nicotinamide adenine dinucleotide phosphate ⇌ 2-Oxoglutarate + 2 proton + Nicotinamide adenine dinucleotide phosphate - reduced | cytosol | 1.2.1.3, 1.2.1.26 | ACINNAV83_RS07450 or ACINNAV83_RS06375 or ACINNAV83_RS13650 or ACINNAV83_RS21865 | -
arabinose-5-phosphate isomerase | D-ribulose 5-phosphate(2-) ⇌ D-Arabinose 5-phosphate | cytosol | 5.3.1.13 | ACINNAV83_RS08275 | -
L-ribulose-5-phosphate 3-epimerase | L-Ribulose 5-phosphate ⇌ L-Xylulose 5-phosphate | cytosol | 5.1.3.22, 5.-.-.- | 903909.3.1885_38.peg | -
D-Xylonate hydro-lyase | D-Xylonate → 2-Dehydro-3-deoxy-D-xylonate + Water | cytosol | 4.2.1.82 | ACINNAV83_RS13655 | -

Subsystem: Pentose and glucuronate interconversions